Transport, Peroxisomal in Saccharomyces cerevisiae S288C
Subsystem of Results_151012_glucose_0.25_iMM904_NADcorrected_1127_FTHFLm (tlawrence3/Tasmanian-Devil), a genome-scale metabolic model of Saccharomyces cerevisiae S288C. It holds 15 reactions.
The model file names no subsystems; reactions are grouped by the subsystem or pathway that their identifiers have in BiGG, VMH, KEGG or MetaCyc, so a group may be only a fragment of its pathway.

reaction | equation | compartment | EC | gene rule | PMID
Acetylcarnitine transport out of peroxisome | O_Acetylcarnitine [peroxisome] → O_Acetylcarnitine [cytosol] | several | - | - | -
AKG transporter  peroxisome | 2_Oxoglutarate [cytosol] ⇌ 2_Oxoglutarate [peroxisome] | several | - | - | -
Aspartate glutamate peroxisomal shuttle | L_Aspartate [cytosol] + L_Glutamate [peroxisome] ⇌ L_Aspartate [peroxisome] + L_Glutamate [cytosol] | several | - | - | -
Carnitine acetylcarnitine carrier  peroxisomal | O_Acetylcarnitine [peroxisome] + L_Carnitine [cytosol] → O_Acetylcarnitine [cytosol] + L_Carnitine [peroxisome] | several | - | - | -
Carnitine transport into peroxsiome | L_Carnitine [cytosol] → L_Carnitine [peroxisome] | several | - | - | -
Cystathione peroxisomal transport | L_Cystathionine [cytosol] ⇌ L_Cystathionine [peroxisome] | several | - | - | -
Glyoxylate transport  peroxisomal | Glyoxylate [cytosol] ⇌ Glyoxylate [peroxisome] | several | - | - | -
H2O transport  peroxisomal | H2O [cytosol] ⇌ H2O [peroxisome] | several | - | - | -
Homocysteine peroxisomal transport via proton symport | H [cytosol] + L_Homocysteine [cytosol] ⇌ H [peroxisome] + L_Homocysteine [peroxisome] | several | - | - | -
Ammonia peroxisomal transport | Ammonium [cytosol] ⇌ Ammonium [peroxisome] | several | - | - | -
Phosphate peroxisomal transport via proton symport | H [cytosol] + Phosphate [cytosol] ⇌ H [peroxisome] + Phosphate [peroxisome] | several | - | - | -
Oxidized thioredoxin peroxisomal transport via diffusion | Oxidized_thioredoxin [cytosol] ⇌ Oxidized_thioredoxin [peroxisome] | several | - | - | -
Reduced thioredoxin peroxisomal transport via diffusion | Reduced_thioredoxin [cytosol] ⇌ Reduced_thioredoxin [peroxisome] | several | - | - | -
Citratemalate antiport into peroxisome | Citrate [peroxisome] + L_Malate [cytosol] ⇌ Citrate [cytosol] + L_Malate [peroxisome] | several | - | - | -
Malateoxaloacetate shuttle | L_Malate [peroxisome] + Oxaloacetate [cytosol] ⇌ L_Malate [cytosol] + Oxaloacetate [peroxisome] | several | - | - | -